AGORA2 Bacillus cereus VD154: O-glycan degradation
Organism: Bacillus cereus VD154
5 reactions and 3 genes.

1. GD1b synthase (GD1BS)
   CMP-N-acetyl-beta-neuraminate(2-) + ganglioside GM1 <=> CMP + GD1b + H+  (cytosol)
   Genes: IK5_RS18905 or IK5_RS15135

2. GD2 synthase (GD2S)
   N-Acetyl-D-galactosaminyl-1,4-beta-N-acetylneuraminyl-2,3-alpha-D- galactosyl-1,4-beta-D-glucosylceramide + CMP-N-acetyl-beta-neuraminate(2-) <=> CMP + GD2 + H+  (cytosol)
   Genes: IK5_RS18905 or IK5_RS15135

3. GQ1 synthase (GQ1S)
   CMP-N-acetyl-beta-neuraminate(2-) + GT1a <=> CMP + GQ1 + H+  (cytosol)
   Genes: IK5_RS18905 or IK5_RS15135

4. GT1b synthase (GT1BS)
   CMP-N-acetyl-beta-neuraminate(2-) + N-acetylneuraminosyl-D-galactosyl-N-acetyl-D-galactosaminyl-(N-acetylneuraminosyl)-D-galactosyl-D-glucosylceramide dianion <=> CMP + GT1b + H+  (cytosol)
   Genes: IK5_RS15135 or IK5_RS18905

5. Sialidase, Cytosol (Neu2) (NEU23)
   GT1b + H2O => N-acetylneuraminate + GD1b  (cytosol)
   Genes: IK5_RS04805